# Cardiolipin Biosynthesis CL(10:0/16:1(11Z)/20:1(11Z)/22:1(11Z)) (PW005432)

Organism: Saccharomyces cerevisiae S288C
Source: YMDB

## Reactions of these enzymes among the pathway's metabolites
1. CDP-DG(16:0/16:0) + Glycerol 3-phosphate => PGP(16:0/16:0) + hydron + Cytidine monophosphate; enzyme: CDP-diacylglycerol--glycerol-3-phosphate 3-phosphatidyltransferase (PGS1)
2. PGP(16:0/16:0) + water => phosphate + PG(16:0/16:0); enzyme: Phosphatidylglycerophosphatase GEP4, mitochondrial (GEP4)
3. PG(16:0/16:0) + CDP-DG(16:0/16:0) => Cytidine monophosphate + Hydrogen Ion + CL(10:0/16:1(11Z)/20:1(11Z)/22:1(11Z)); enzyme: Cardiolipin synthase (CRD1)
4. CL(10:0/16:1(11Z)/20:1(11Z)/22:1(11Z)) => 1-MLCL(0:0/16:0/16:0/16:0); enzyme: Cld1p (N1P9W4)
5. PA(10:0/16:1(11Z)) + Hydrogen Ion + Cytidine triphosphate => Pyrophosphate + CDP-DG(10:0/16:1(11Z)); enzyme: Phosphatidate cytidylyltransferase (CDS1), Phosphatidate cytidylyltransferase, mitochondrial (TAM41)
6. CDP-DG(10:0/16:1(11Z)) + Glycerol 3-phosphate => PGP(16:0/16:0) + Hydrogen Ion + Cytidine monophosphate; enzyme: CDP-diacylglycerol--glycerol-3-phosphate 3-phosphatidyltransferase (PGS1)
7. 2-MLCL(16:0/16:0/16:0/0:0) => CL(10:0/16:1(11Z)/20:1(11Z)/22:1(11Z)); enzyme: Taz1p (N1NWI7)

## Proteins
Probable 1-acyl-sn-glycerol-3-phosphate acyltransferase (SLC1, YDL052C, P33333); Glycerol-3-phosphate O-acyltransferase 1 (GPT1, YBL011W, P32784); Glycerol-3-phosphate O-acyltransferase 2 (GPT2, YKR067W, P36148); Lysophospholipid acyltransferase (ALE1, YOR175C, Q08548); CDP-diacylglycerol--glycerol-3-phosphate 3-phosphatidyltransferase (PGS1, YCL004W, P25578); Phosphatidate cytidylyltransferase (CDS1, YBR029C, P38221); Cardiolipin synthase (CRD1, YDL142C, Q07560); Lipase 5 (TGL5, YOR081C, Q12043); Lipase 4 (TGL4, YKR089C, P36165); Phosphatidylglycerophosphatase GEP4, mitochondrial (GEP4, YHR100C, P38812); Taz1p (N1NWI7); Cld1p (N1P9W4); Mitochondrial distribution and morphology protein 35 (MDM35, YKL053C-A, O60200); Mitochondrial distribution and morphology protein 10 (MDM10, YAL010C, P18409); Maintenance of mitochondrial morphology protein 1 (MMM1, YLL006W, P41800); Mitochondrial distribution and morphology protein 34 (MDM34, YGL219C, P53083); Phosphatidate cytidylyltransferase, mitochondrial (TAM41, YGR046W, P53230); Protein UPS1, mitochondrial (UPS1, YLR193C, Q05776); Lysophosphatidic acid:oleoyl-CoA acyltransferase 1 (LOA1, YPR139C, Q06508); Mitochondrial distribution and morphology protein 12 (MDM12, YOL009C, Q92328)

## Metabolites
Coenzyme A; Glycerol 3-phosphate; Pyrophosphate; LPA(16:0/0:0); Cytidine triphosphate; Palmityl-CoA; Dihydroxyacetone phosphate; Cytidine monophosphate; NADPH; NADP; hexadec-2-enoyl-CoA; palmitoyl-CoA; hydron; water; phosphate; PA(16:0/16:1(9Z)); CL(10:0/16:1(11Z)/20:1(11Z)/22:1(11Z)); 1-MLCL(0:0/16:0/16:0/16:0); 2-MLCL(16:0/16:0/16:0/0:0); CDP-DG(10:0/16:1(11Z)); CDP-DG(16:0/16:0); PA(10:0/16:1(11Z)); PGP(16:0/16:0); PG(16:0/16:0); Glycerone phosphate